Path2Models BMID000000142731: Riboflavin metabolism
Organism: Helicobacter pylori (strain India7)
9 reactions and 6 genes.
The model assigns no subsystems; reactions are grouped by the KEGG pathway of their KEGG reaction, so a group may be only a fragment of its pathway. Arrows are two-way because the pipeline did not curate directions.

- H(+) + ATP + flavin mononucleotide <=> diphosphate(3-) + FAD in the intracellular. ATP:FMN adenylyltransferase (EC 2.7.7.2), encoded by HPIN_01655.
- 3 H2O + GTP <=> 2 H(+) + diphosphate(3-) + formate + 2,5-diamino-4-hydroxy-6-(5-phosphonatoribosylamino)pyrimidine(3-) in the intracellular. GTP 7,8-8,9-dihydrolase (diphosphate-forming) (EC 3.5.4.25), encoded by HPIN_02580 or HPIN_02590.
- H(+) + H2O + 2,5-diamino-4-hydroxy-6-(5-phosphonatoribosylamino)pyrimidine(3-) <=> NH4(+) + 5-amino-6-(5-phospho-D-ribosylamino)uracil in the intracellular. 2,5-Diamino-6-hydroxy-4-(5-phosphoribosylamino)-pyrimidine 2-aminohydrolase (EC 3.5.4.26), encoded by HPIN_07585.
- H(+) + 5-amino-6-(5-phospho-D-ribosylamino)uracil + NADPH <=> 5-amino-6-(5-phospho-D-ribitylamino)uracil + NADP(+) in the intracellular. 5-amino-6-(5-phosphoribitylamino)uracil:NADP+ 1'-oxidoreductase (EC 1.1.1.193), encoded by HPIN_07585.
- H(+) + 1-deoxy-L-glycero-tetrulose 4-phosphate + formate <=> D-ribulose 5-phosphate(2-) in the intracellular. D-ribulose 5-phosphate formate-lyase (L-3,4-dihydroxybutan-2-one 4-phosphate-forming) (EC 4.1.99.12), encoded by HPIN_02580.
- H(+) + flavin mononucleotide + ADP <=> riboflavin + ATP in the intracellular. ATP:riboflavin 5'-phosphotransferase (EC 2.7.1.26), encoded by HPIN_01655.
- H(+) + riboflavin + 5-amino-6-(D-ribitylamino)uracil <=> H(+) + 2 6,7-dimethyl-8-(1-D-ribityl)lumazine in the intracellular. 6,7-Dimethyl-8-(1-D-ribityl)lumazine:6,7-dimethyl-8-(1-D-ribityl)lumazine 2,3-butanediyltransferase (EC 2.5.1.9), encoded by HPIN_08345.
- H(+) + 6,7-dimethyl-8-(1-D-ribityl)lumazine + 2 H2O + phosphate <=> H(+) + 1-deoxy-L-glycero-tetrulose 4-phosphate + 5-amino-6-(D-ribitylamino)uracil in the intracellular. 5-amino-6-(D-ribitylamino)uracil butanedionetransferase (EC 2.5.1.78, 2.5.1.9), encoded by HPIN_00010.
- H(+) + CDP + flavin mononucleotide <=> riboflavin + CTP(3-) in the intracellular. CTP:riboflavin 5'-phosphotransferase (EC 2.7.1.161), encoded by HPIN_01655.

Genes: HPIN_02580, HPIN_01655, HPIN_02590, HPIN_07585, HPIN_00010, HPIN_08345